One subsystem of 360115.5 (emmamglass/PATHGENN), a genome-scale metabolic model of Coxiella burnetii RSA 331: 15 reactions and 13 genes.
The model file names no subsystems; reactions are grouped by the subsystem or pathway that their identifiers have in BiGG, VMH, KEGG or MetaCyc, so a group may be only a fragment of its pathway.
Identifiers like frx:F7310_00590 are KEGG genes, often of other species, which seem to stand in for this genome's matching genes.

reaction | equation | compartment | EC | gene rule | PMID
3-Mercaptopyruvate:cyanide sulfurtransferase | Mercaptopyruvate + Sulfite <=> Pyruvate + H2S2O3 | cytosol | 2.8.1.2 | frx:F7310_00590 | -
L-Cystine L-Cysteine-Lyase (Deaminating) | L-Cystine + H2O <=> Thiocysteine + NH3 + Pyruvate | cytosol | 4.4.1.1, 4.4.1.8 | cbs:COXBURSA331_A0058 | -
(R)-2-hydroxyacid:NAD+ oxidoreductase | NAD + (2R)-3-Sulfolactate <=> NADH + H+ + 3-Sulfopyruvate | cytosol | 1.1.1.272, 1.1.1.337 | cbs:COXBURSA331_A1384 | -
L-Cysteate:2-oxoglutarate aminotransferase | L-Cysteate + 2-Oxoglutarate <=> 3-Sulfopyruvate + L-Glutamate | cytosol | 2.6.1.1 | cbs:COXBURSA331_A0630 | -
3-Sulfino-L-Alanine:2-Oxoglutarate Aminotransferase | 3-Sulfinoalanine + 2-Oxoglutarate <=> 3-Sulfinopyruvate + L-Glutamate | cytosol | 2.6.1.1 | cbs:COXBURSA331_A0630 | -
CGT | L-Glutamate + Mercaptopyruvate <=> 2-Oxoglutarate + L-Cysteine | cytosol | 2.6.1.1, 2.6.1.3 | cbs:COXBURSA331_A0630 | -
L-Cysteine Hydrogen-Sulfide-Lyase (Deaminating; Pyruvate-Forming) | H2O + L-Cysteine => NH3 + Pyruvate + H+ + H2S | cytosol | 4.1.99.1, 4.4.1.1, 4.4.1.28 | cbs:COXBURSA331_A0058 | -
Cysteine Synthase | H2S + O-Acetyl-L-serine => Acetate + L-Cysteine | cytosol | 2.5.1.47, 2.5.1.65 | salo:EF888_15515 or cbs:COXBURSA331_A0059 | -
L-Serine hydro-lyase (deaminating) | L-Serine <=> Dehydroalanine + H2O | cytosol | 4.3.1.17 | cbu:CBU_0194 | -
Serine Acetyltransferase | Acetyl-CoA + L-Serine <=> CoA + O-Acetyl-L-serine | cytosol | 2.3.1.30 | psyn:E9099_01255 | -
Beta-cystathionase | (2R)-2-azaniumyl-4-{[(2R)-2-azaniumyl-2-carboxylatoethyl]sulfanyl}butanoate + H2O => NH3 + Pyruvate + Homocysteine | cytosol | 4.4.1.8 | cbs:COXBURSA331_A0058 | -
ADENOSYLHOMOCYSTEINASE-RXN | H2O + S-Adenosyl-homocysteine <=> Homocysteine + Adenosine | cytosol | 3.3.1.1 | cbu:CBU_2031 | -
5-Methyltetrahydropteroyltriglutamate---Homocysteine S-Methyltransferase | 5-Methyltetrahydropteroyltri-L-glutamate + Homocysteine => Tetrahydropteroyltri-L-glutamate + L-Methionine | cytosol | 2.1.1.14 | cbs:COXBURSA331_A0035 | -
Methionine Adenosyltransferase | H2O + ATP + L-Methionine => Phosphate + PPi + S-Adenosyl-L-methionine + H+ | cytosol | 2.5.1.6 | cbs:COXBURSA331_A0053 | -
DNA (cytosine-5-)-methyltransferase | DNA cytosine + S-Adenosyl-L-methionine <=> DNA 5-methylcytosine + S-Adenosyl-homocysteine + H+ | cytosol | 2.1.1.37 | ank:AnaeK_3948 or dsw:QR90_05065 | -

Subsystem: Cysteine and methionine metabolism